# DNA replication - Shewanella baltica OS678
KEGG pathway sbt03030
Organism: Shewanella baltica OS678 (Prokaryotes > Bacteria > other Gammaproteobacteria > Shewanella)
The steps and any description are KEGG's general ones. This genome's genes are matched to them by orthology.
Class: Genetic Information Processing > Replication and repair

A complex network of interacting proteins and enzymes is required for DNA replication. Generally, DNA replication follows a multistep enzymatic pathway. At the DNA replication fork, a DNA helicase (DnaB or MCM complex) precedes the DNA synthetic machinery and unwinds the duplex parental DNA in cooperation with the SSB or RPA. On the leading strand, replication occurs continuously in a 5 to 3 direction, whereas on the lagging strand, DNA replication occurs discontinuously by synthesis and joining of short Okazaki fragments. In prokaryotes, the leading strand replication apparatus consists of a DNA polymerase (pol III core), a sliding clamp (beta), and a clamp loader (gamma delta complex). The DNA primase (DnaG) is needed to form RNA primers. Normally, during replication of the lagging-strand DNA template, an RNA primer is removed either by an RNase H or by the 5 to 3 exonuclease activity of DNA pol I, and the DNA ligase joins the Okazaki fragments. In eukaryotes, three DNA polymerases (alpha, delta, and epsilon) have been identified. DNA primase forms a permanent complex with DNA polymerase alpha. PCNA and RFC function as a clamp and a clamp loader. FEN 1 and RNase H1 remove the RNA from the Okazaki fragments and DNA ligase I joins the DNA.

Genes
  Sbal678_2755: Exonuclease RNase T and DNA polymerase III [K02342; EC 2.7.7.7]
  Sbal678_2460: DNA polymerase III, epsilon subunit [K02342; EC 2.7.7.7]
  Sbal678_2064: DNA polymerase III, epsilon subunit [K02342; EC 2.7.7.7]
  Sbal678_1532: DNA polymerase III, alpha subunit [K02337; EC 2.7.7.7]
  Sbal678_2694: DNA polymerase III, subunits gamma and tau [K02343; EC 2.7.7.7]
  Sbal678_2574: DNA polymerase III, delta prime subunit [K02341; EC 2.7.7.7]
  Sbal678_3464: DNA polymerase III, delta subunit [K02340; EC 2.7.7.7]
  Sbal678_3270: DNA polymerase III chi subunit HolC [K02339; EC 2.7.7.7]
  Sbal678_0002: DNA polymerase III, beta subunit [K02338; EC 2.7.7.7]
  Sbal678_0764: replicative DNA helicase [K02314; EC 5.6.2.3]
  Sbal678_1252: DNA primase [K02316; EC 2.7.7.101]
  Sbal678_0592: single-strand binding protein [K03111]
  Sbal678_2063: Ribonuclease H [K03469; EC 3.1.26.4]
  Sbal678_1531: Ribonuclease H [K03470; EC 3.1.26.4]
  Sbal678_4514: DNA polymerase I [K02335; EC 2.7.7.7]
  Sbal678_2763: DNA ligase, NAD-dependent [K01972; EC 6.5.1.2]
